Nitrogen metabolism in an organism or community that the file does not name
Subsystem of allOutput (diCenzo-GC/S_meliloti_pSymA_swapping), a genome-scale metabolic model of an organism or community that the file does not name. It holds 7 reactions and 17 genes.
The model file names no subsystems; reactions are grouped by the subsystem or pathway that their identifiers have in BiGG, VMH, KEGG or MetaCyc, so a group may be only a fragment of its pathway.

- H2O + NO + Oxidized azurin <-> 2 H+ + Nitrite + Reduced azurin in the cytosol. Reduced azurin:oxygen oxidoreductase (EC 1.7.2.1), encoded by sma1250.
- 5 H+ + 3 NADH + Nitrite -> 2 H2O + 3 NAD + NH3 in the cytosol. ammonium-hydroxide:NADP+ oxidoreductase (EC 1.6.6.-, 1.7.1.15, 1.7.1.4), encoded by smb20986 and smb20985 and smb20984.
- 5 H+ + 3 NADPH + Nitrite -> 2 H2O + 3 NADP + NH3 in the cytosol. ammonium-hydroxide:NAD(P)+ oxidoreductase (EC 1.7.1.4), encoded by smb20985 or smb20984.
- H+ + H2CO3 <-> CO2 + H2O in the cytosol. Carbonic acid hydro-lyase (EC 4.2.1.1), encoded by smc04083 or sma0045.
- 2 H+ + NADH + 2 NO <-> H2O + NAD + Nitrous oxide in the cytosol. Nitrous-oxide:(acceptor) oxidoreductase (NO-forming) (EC 1.7.1.14), encoded by sma1276 or sma1273.
- 2 H+ + Carbamate <-> CO2 + NH3 in the cytosol. carbamate hydro-lyase (EC 3.5.1.110, 4.2.1.104), spontaneous (no gene).
- 16 ATP + 16 H2O + N2 + 8 Reducedferredoxin -> 6 H+ + 16 ADP + 16 Phosphate + H2 + 8 Oxidizedferredoxin + 2 Fixed ammonia in the cytosol. nitrogenase (EC 1.18.6.1), encoded by sma0825 and sma0827 and sma0829 and sma0822 and sma0819 and sma1211 and sma1210 and sma0814 and sma0873.

Genes: smb20986, smb20985, smb20984, sma1250, smc04083, sma0045, sma1276, sma1273, sma0825, sma0827, sma0829, sma0822, sma0819, sma1211, sma1210, sma0814, sma0873